iJL208 with inactive CHTNDAe (jclachance/iJL208): Cell Enveloppe Biosynthesis
Organism: an organism or community that the file does not name
10 reactions and 4 genes.

- D-Glucose 1-phosphate + H+ + UTP => Diphosphate + UDPglucose in the cytosol. UTP-glucose-1-phosphate uridylyltransferase (irreversible) (EC 2.7.7.64, 2.7.7.9), encoded by hit1 [Mfl245].
- H+ + Nicotinamide adenine dinucleotide phosphate - reduced + UDPglucose => H2O + Nicotinamide adenine dinucleotide phosphate + UDP-beta-L-rhamnose in the cytosol. UDP-beta-L-rhamnose synthase, no gene assigned.
- 2 1,2-Diacyl-sn-glycerol + 20 H2O + 4 UDPglucose + 11 UDPgalactose + UDPmannose + 4 UDP-beta-L-rhamnose => Capsular polysaccharide Mesoplasma florum + 20 H+ + 20 UDP in the cytosol. UDP glycosyltransferase Mesoplasma florum, no gene assigned.
- Capsular polysaccharide Mesoplasma florum [cytosol] <=> Capsular polysaccharide Mesoplasma florum [extracellular space]. Capsular Polysaccharide flipase, no gene assigned.
- D-Glucose 1-phosphate <=> D-Glucose 6-phosphate in the cytosol. Phosphoglucomutase (EC 5.4.2.2, 5.4.2.5), encoded by Mfl120.
- D-Mannose 1-phosphate <=> D-Mannose 6-phosphate in the cytosol. Phosphomannomutase (EC 5.4.2.8), encoded by Mfl120.
- D-galactose [extracellular space] + Phosphoenolpyruvate [cytosol] => D-Galactose-6-phosphate [cytosol] + Pyruvate [cytosol]. D-galactose transport via PEP:Pyr PTS, encoded by ptsG_1 [Mfl214] and Mfl565.
- D-Galactose-6-phosphate <=> Alpha-D-Galactose 1-phosphate in the cytosol. Phosphogalactomutase, encoded by Mfl120.
- Alpha-D-Galactose 1-phosphate + H+ + UTP => Diphosphate + UDPgalactose in the cytosol. Galactose 1 phosphate uridylyltransferase (EC 2.7.7.10, 2.7.7.64), encoded by hit1 [Mfl245].
- H+ + D-Mannose 1-phosphate + UTP => Diphosphate + UDPmannose in the cytosol. Mannose 1 phosphate uridylyltransferase, encoded by hit1 [Mfl245].

Genes: hit1, Mfl120, ptsG_1, Mfl565